Lactobacillus rhamnosus strain Lrh6 (Tjmoutinho/Lactobacillus): Reactions with no subsystem (part 1 of 2)
Organism: Lacticaseibacillus rhamnosus
300 reactions and 218 genes.

- H2O + N-Acyl-L-aspartate <-> L-Aspartate + Carboxylic acid in the cytosol. N-Acyl-L-aspartate amidohydrolase (EC 3.5.1.15), encoded by 47715_._153_._peg_._1259.
- H2O + gly-asp-L <-> Glycine + L-Aspartate in the cytosol. aminopeptidase (EC 3.4.13.18), encoded by 47715_._153_._peg_._2928 or (47715_._153_._peg_._243 or 47715_._153_._peg_._731).
- H2O + Gly-Phe <-> Glycine + L-Phenylalanine in the cytosol. Gly-Phe aminopeptidase (EC 3.4.11.2), encoded by 47715_._153_._peg_._2928 or (47715_._153_._peg_._243 or 47715_._153_._peg_._731).
- H2O + L-alanylglycine <-> Glycine + L-Alanine in the cytosol. aminopeptidase (EC 3.4.13.18), encoded by 47715_._153_._peg_._2928 or (47715_._153_._peg_._243 or 47715_._153_._peg_._731).
- H2O + Gly-Tyr <-> Glycine + L-Tyrosine in the cytosol. Gly-Try aminopeptidase (EC 3.4.11.2), encoded by 47715_._153_._peg_._2928 or (47715_._153_._peg_._243 or 47715_._153_._peg_._731).
- H2O + Gly-Gln <-> Glycine + L-Glutamine in the cytosol. aminopeptidase (EC 3.4.13.18), encoded by 47715_._153_._peg_._2928 or (47715_._153_._peg_._243 or 47715_._153_._peg_._731).
- H2O + Gly-Cys <-> Glycine + L-Cysteine in the cytosol. Gly-Cys aminopeptidase (EC 3.4.11.2), encoded by 47715_._153_._peg_._2928 or (47715_._153_._peg_._243 or 47715_._153_._peg_._731).
- H2O + gly-glu-L <-> L-Glutamate + Glycine in the cytosol. methionyl aminopeptidase, encoded by 47715_._153_._peg_._2928 or (47715_._153_._peg_._243 or 47715_._153_._peg_._731).
- ATP + L-Glutamate + 10-Formyltetrahydrofolate -> ADP + Phosphate + H+ + 10-Formyl-THF-L-glutamate in the cytosol. 10-Formyltetrahydrofolate:L-glutamate ligase (ADP-forming) (EC 6.3.2.12, 6.3.2.17), encoded by 47715_._153_._peg_._1083 and 47715_._153_._peg_._1083.
- H2O + ala-L-glu-L <-> L-Glutamate + L-Alanine in the cytosol. methionyl aminopeptidase, encoded by 47715_._153_._peg_._2928 or (47715_._153_._peg_._243 or 47715_._153_._peg_._731).
- 2-Oxoglutarate + 4-Hydroxy-L-glutamate <-> L-Glutamate + 4-Hydroxy-2-oxoglutarate in the cytosol. 4-Hydroxy-L-glutamate:2-oxoglutarate aminotransferase (EC 2.6.1.23), encoded by 47715_._153_._peg_._1174 or 47715_._153_._peg_._244.
- ATP + L-Glutamate + H+ <-> ADP + L-Glutamyl 1-phosphate in the cytosol. ATP:L-glutamate 1-phosphotransferase (EC 2.7.2.13), encoded by 47715_._153_._peg_._151.
- 41.2914 ATP + 0.00793966 NAD + 0.00793966 NADP + 0.00793966 CoA + 0.00793966 FAD + 0.00793966 Pyridoxal phosphate + 0.00793966 S-Adenosyl-L-methionine + 0.261005 L-Glutamate + 0.00793966 Heme + 0.00793966 Mn2+ + 0.409331 Glycine + 0.00793966 Zn2+ + 0.267561 L-Alanine + 0.0424026 GTP + 0.323695 L-Lysine + 0.148326 L-Aspartate + 0.00793966 GSH + 0.00793966 Sulfate + 0.193398 L-Arginine + 0.0261242 CTP + 0.261005 L-Glutamine + 0.216753 L-Serine + 0.00793966 TPP + 0.00793966 Cu2+ + 0.113498 L-Methionine + 0.0282247 UTP + 0.00793966 Ca2+ + 0.0544956 L-Tryptophan + 0.176189 L-Phenylalanine + 41.257 H+ + 0.11104 L-Tyrosine + 0.056954 L-Cysteine + 0.00793966 Tetrahydrofolate + 0.00793966 Cl- + 0.34746 L-Leucine + 0.0142944 dATP + 0.00793966 Putrescine + 0.0819482 L-Histidine + 0.161028 L-Proline + 0.148326 L-Asparagine + 0.00793966 Co2+ + 0.307716 L-Valine + 0.186842 L-Threonine + 0.00793966 Calomide + 0.00793966 10-Formyltetrahydrofolate + 0.00793966 K+ + 0.00793966 Riboflavin + 0.0125798 dGTP + 0.00793966 Mg + 0.00793966 Spermidine + 0.270429 L-Isoleucine + 0.00793966 5-Methyltetrahydrofolate + 0.0125798 dCTP + 0.0142944 TTP + 0.00793966 Siroheme + 0.00180606 Bactoprenyl diphosphate + 0.00793966 Fe2+ + 0.00793966 fe3 + 0.00180606 tcam + 0.00793966 ACP + 0.00793966 2-Demethylmenaquinone 8 + 0.00793966 Menaquinone 8 + 0.00858713 phosphatidylethanolamine dioctadecanoyl + 0.00858713 Phosphatidylglycerol dioctadecanoyl + 0.00793966 Ubiquinone-8 + 0.00180606 Peptidoglycan polymer (n subunits) + 0.00180606 glycerol teichoic acid (n=45), linked, unsubstituted + 0.00180606 glycerol teichoic acid (n=45), linked, D-ala substituted + 0.00180606 glycerol teichoic acid (n=45), linked, glucose substituted + 0.00858713 Diisoheptadecanoylphosphatidylethanolamine + 0.00858713 Dianteisoheptadecanoylphosphatidylethanolamine + 0.00858713 Diisoheptadecanoylphosphatidylglycerol + 0.00858713 Dianteisoheptadecanoylphosphatidylglycerol + 0.00180606 Stearoyllipoteichoic acid (n=24), linked, unsubstituted + 0.00180606 Isoheptadecanoyllipoteichoic acid (n=24), linked, unsubstituted + 0.00180606 Anteisoheptadecanoyllipoteichoic acid (n=24), linked, unsubstituted + 0.00180606 Stearoyllipoteichoic acid (n=24), linked, glucose substituted + 0.00180606 Isoheptadecanoyllipoteichoic acid (n=24), linked, glucose substituted + 0.00180606 Anteisoheptadecanoyllipoteichoic acid (n=24), linked, glucose substituted + 0.00180606 Stearoyllipoteichoic acid (n=24), linked, N-acetyl-D-glucosamine + 0.00180606 Isoheptadecanoyllipoteichoic acid (n=24), linked, N-acetyl-D-glucosamine + 0.00180606 Anteisoheptadecanoyllipoteichoic acid (n=24), linked, N-acetyl-D-glucosamine + 0.00180606 Stearoyllipoteichoic acid (n=24), linked, D-alanine substituted + 0.00180606 Isoheptadecanoyllipoteichoic acid (n=24), linked, D-alanine substituted + 0.00180606 Anteisoheptadecanoyllipoteichoic acid (n=24), linked, D-alanine substituted + 0.00858713 Stearoylcardiolipin (B. subtilis) + 0.00858713 Isoheptadecanoylcardiolipin (B. subtilis) + 0.00858713 Anteisoheptadecanoylcardiolipin (B. subtilis) + Protein biosynthesis + DNA replication + RNA transcription -> 45.354 H2O + 41.257 ADP + 41.2491 Phosphate + 0.184895 PPi + 0.00793966 Dimethylbenzimidazole + 0.00793966 Cobinamide + Biomass + 0.00793966 apo-ACP + 0.00722423 Peptidoglycan polymer (n-1 subunits) in the cytosol. GramPositiveBiomass auto biomass, no gene assigned.
- Undecaprenyl-diphospho-N-acetylmuramoyl--N-acetylglucosamine-L-ala-D-glu-meso-2-6-diaminopimeloyl-D-ala-D-ala + Peptidoglycan polymer (n-1 subunits) <-> Bactoprenyl diphosphate + Peptidoglycan polymer (n subunits) in the cytosol. Peptidoglycan subunit synthesis, encoded by 47715_._153_._peg_._1169 or 47715_._153_._peg_._2062 or 47715_._153_._peg_._2204.
- Prenol-45n teichoic acid-alanine substituted + Peptidoglycan polymer (n-1 subunits) -> H+ + Undecaprenylphosphate + glycerol teichoic acid (n=45), linked, D-ala substituted in the cytosol. Teichoic acid (D-alanine substituted) export (EC 3.6.3.40), no gene assigned.
- Prenol-45n teichoic acid + Peptidoglycan polymer (n-1 subunits) -> H+ + Undecaprenylphosphate + glycerol teichoic acid (n=45), linked, unsubstituted in the cytosol. Teichoic acid (unsubstituted) export (EC 3.6.3.40), no gene assigned.
- Prenol-45n teichoic acid-glucose substituted + Peptidoglycan polymer (n-1 subunits) -> H+ + Undecaprenylphosphate + glycerol teichoic acid (n=45), linked, glucose substituted in the cytosol. Teichoic acid (glucose substituted) export (EC 3.6.3.40), no gene assigned.
- H2O + ala-L-Thr-L <-> L-Alanine + L-Threonine in the cytosol. methionyl aminopeptidase, encoded by 47715_._153_._peg_._2928 or (47715_._153_._peg_._243 or 47715_._153_._peg_._731).
- H2O + Ala-Gln <-> L-Alanine + L-Glutamine in the cytosol. aminopeptidase (EC 3.4.13.18), encoded by 47715_._153_._peg_._2928 or (47715_._153_._peg_._243 or 47715_._153_._peg_._731).
- H2O + ala-L-asp-L <-> L-Alanine + L-Aspartate in the cytosol. aminopeptidase (EC 3.4.13.18), encoded by 47715_._153_._peg_._2928 or (47715_._153_._peg_._243 or 47715_._153_._peg_._731).
- H2O + Ala-His <-> L-Alanine + L-Histidine in the cytosol. aminopeptidase (EC 3.4.13.18), encoded by 47715_._153_._peg_._2928 or (47715_._153_._peg_._243 or 47715_._153_._peg_._731).
- H2O + H+ + met-L-ala-L <-> L-Alanine + L-Methionine in the cytosol. methionyl aminopeptidase, encoded by 47715_._153_._peg_._2928 or (47715_._153_._peg_._243 or 47715_._153_._peg_._731).
- H2O + Gly-Met <-> Glycine + L-Methionine in the cytosol. aminopeptidase (EC 3.4.13.18), encoded by 47715_._153_._peg_._2928 or (47715_._153_._peg_._243 or 47715_._153_._peg_._731).
- H2O + Gly-Leu <-> Glycine + L-Leucine in the cytosol. Gly-Leu aminopeptidase (EC 3.4.11.2), encoded by 47715_._153_._peg_._2928 or (47715_._153_._peg_._243 or 47715_._153_._peg_._731).
- H2O + Glycodeoxycholate <-> Glycine + Deoxycholate in the cytosol. Glycodeoxycholate amidohydrolase (EC 3.5.1.24), encoded by 47715_._153_._peg_._1844.
- H2O + gly-asn-L <-> Glycine + L-Asparagine in the cytosol. methionyl aminopeptidase, encoded by 47715_._153_._peg_._2928 or (47715_._153_._peg_._243 or 47715_._153_._peg_._731).
- H2O + Taurodeoxycholate <-> Taurine + Deoxycholate in the cytosol. Taurodeoxycholate amidohydrolase (EC 3.5.1.24), encoded by 47715_._153_._peg_._1844.
- H2O + H+ + N(alpha)-Benzyloxycarbonyl-L-leucine <-> CO2 + L-Leucine + Phenylcarbinol in the cytosol. N(alpha)-Benzyloxycarbonyl-L-leucine urethanehydrolase (EC 3.5.1.64), encoded by 47715_._153_._peg_._2330.
- H2O + 2 NAD + L-Histidinol <-> 2 NADH + 3 H+ + L-Histidine in the cytosol. L-Histidinol:NAD+ oxidoreductase (EC 1.1.1.23), encoded by 47715_._153_._peg_._649.
- ATP + L-Tyrosine + L-Cysteine + 1-deoxy-D-xylulose5-phosphate -> H2O + CO2 + PPi + AMP + L-Alanine + 2 H+ + 4-Methyl-5--2-phosphoethyl-thiazole + 4-Hydroxy-benzylalcohol in the cytosol. thiazole phosphate synthesis, encoded by 47715_._153_._peg_._1686.
- H2O + O-Acylcarnitine <-> Carboxylic acid + H+ + Carnitine in the cytosol. O-Acylcarnitine acylhydrolase (EC 3.1.1.28), encoded by 47715_._153_._peg_._556.
- H2O + Acyl-CoA <-> CoA + Carboxylic acid + 2 H+ in the cytosol. Acyl-CoA hydrolase (EC 3.1.2.18, 3.1.2.19, 3.1.2.20), encoded by 47715_._153_._peg_._2535.
- 24 UDP-glucose + Palmitoyllipoteichoic acid (n=24), linked, unsubstituted <-> 24 UDP + Palmitoyllipoteichoic acid (n=24), linked, glucose substituted in the cytosol. palmitoyl-lipoteichoic acid synthesis (n=24), linked, glucose substituted (EC 2.4.1.52), encoded by 47715_._153_._peg_._246 or 47715_._153_._peg_._247 or 47715_._153_._peg_._87 or 47715_._153_._peg_._88.
- ATP + CoA + fa6 -> PPi + AMP + fa6coa in the cytosol. FACOAL160(ISO) (EC 6.2.1.3), encoded by 47715_._153_._peg_._1679.
- CoA + 2 H+ + 14-methyl-pentadecanoyl-ACP <-> fa6coa + ACP in the cytosol. 14-methyl-pentadecanoyl-ACP:[acyl-carrier-protein] transferase (EC 2.3.1.0), encoded by 47715_._153_._peg_._604.
- CoA + Myristoyl-ACP <-> Myristoyl-CoA + ACP in the cytosol. [Acyl-carrier-protein] acetyltransferase, encoded by 47715_._153_._peg_._604.
- CoA + H+ + Octodecanoyl-ACP <-> strcoa + ACP in the cytosol. stearyl-ACP:[acyl-carrier-protein] transferase (EC 2.3.1.3), encoded by 47715_._153_._peg_._604.
- CoA + 2 H+ + 13-methyl-tetra-decanoyl-ACP <-> fa3coa + ACP in the cytosol. 13-methyl-tetra-decanoyl-ACP:[acyl-carrier-protein] transferase (EC 2.3.1.0), encoded by 47715_._153_._peg_._604.
- 2-Methylbutyryl-CoA + ACP <-> CoA + H+ + 2-methylbutyryl-ACP in the cytosol. 2-methylbutanoyl-CoA:[acyl-carrier-protein] transferase (EC 2.3.1.0), encoded by 47715_._153_._peg_._604.
- Malonyl-acyl-carrierprotein- + 2-methylbutyryl-ACP -> CO2 + ACP + 4-methyl-3-oxo-hexanoyl-ACP in the cytosol. 4-methyl-3-oxo-hexanoyl-ACP:malonyl-[acyl-carrier-protein] C-acyltransferase (decarboxylating) (EC 2.3.1.0), encoded by 47715_._153_._peg_._602 and 47715_._153_._peg_._607.
- Isobutyryl-CoA + ACP <-> CoA + H+ + isobutyryl-ACP in the cytosol. 2-methylpropionyl-CoA:[acyl-carrier-protein] transferase (EC 2.3.1.0), encoded by 47715_._153_._peg_._604.
- Malonyl-acyl-carrierprotein- + isobutyryl-ACP -> CO2 + ACP + 4-methyl-3-oxo-pentanoyl-ACP in the cytosol. 2-methylpropionyl-ACP:malonyl-[acyl-carrier-protein] C-acyltransferase (decarboxylating) (EC 2.3.1.0), encoded by 47715_._153_._peg_._602 and 47715_._153_._peg_._607.
- CoA + 2 H+ + 14-methyl-hexa-decanoyl-ACP <-> fa12coa + ACP in the cytosol. 14-methyl-hexa-decanoyl-ACP:[acyl-carrier-protein] transferase (EC 2.3.1.0), encoded by 47715_._153_._peg_._604.
- fa12coa + 1-anteisoheptadecanoyl-sn-glycerol 3-phosphate -> CoA + H+ + 1,2-dianteisoheptadecanoyl-sn-glycerol 3-phosphate in the cytosol. anteisoheptadecanoyl-1-acylglycerol-3-phosphate O-acyltransferase (EC 2.3.1.51), no gene assigned.
- ATP + 1,2-Dianteisoheptadecanoyl-sn-glycerol <-> ADP + 1,2-dianteisoheptadecanoyl-sn-glycerol 3-phosphate in the cytosol. anteisoheptadecanoyl-Diacylglycerol kinase (EC 2.7.1.107), encoded by 47715_._153_._peg_._2445.
- CTP + 1,2-dianteisoheptadecanoyl-sn-glycerol 3-phosphate <-> PPi + H+ + CDP-1,2-dianteisoheptadecanoylglycerol in the cytosol. anteisoheptadecanoyl-phosphatidate cytidylyltransferase (EC 2.7.7.41), encoded by 47715_._153_._peg_._930.
- Glycerol-3-phosphate + CDP-1,2-dianteisoheptadecanoylglycerol <-> CMP + Dianteisoheptadecanoylphosphatidylglycerophosphate in the cytosol. anteisoheptadecanoyl-CDPdiacylglycerol:sn-glycerol-3-phosphate 3-phosphatidyltransferase (EC 2.7.8.5), encoded by 47715_._153_._peg_._572.
- H2O + Dianteisoheptadecanoylphosphatidylglycerophosphate -> Phosphate + H+ + Dianteisoheptadecanoylphosphatidylglycerol in the cytosol. anteisoheptadecanoyl-Phosphatidylglycerophosphate phosphohydrolase (EC 3.1.3.27), no gene assigned.
- 2 Dianteisoheptadecanoylphosphatidylglycerol -> Glycerol + Anteisoheptadecanoylcardiolipin (B. subtilis) in the cytosol. anteisoheptadecanoyl-cardiolipin synthase, no gene assigned.
- H2O + Glycerophosphoglycerol <-> H+ + Glycerol-3-phosphate + Glycerol in the cytosol. Glycerophosphodiester phosphodiesterase (Glycerophosphoglycerol) (EC 3.1.4.46), encoded by 47715_._153_._peg_._1261 or 47715_._153_._peg_._2055 or 47715_._153_._peg_._2208.
- Glycerol-3-phosphate + CDP-1,2-diisopentadecanoylglycerol <-> CMP + Diisopentadecanoylphosphatidylglycerophosphate in the cytosol. isopentadecanoyl-CDPdiacylglycerol:sn-glycerol-3-phosphate 3-phosphatidyltransferase (EC 2.7.8.5), encoded by 47715_._153_._peg_._572.
- Glycerol-3-phosphate + CDP-1,2-dianteisopentadecanoylglycerol <-> CMP + Dianteisopentadecanoylphosphatidylglycerophosphate in the cytosol. anteisopentadecanoyl-CDPdiacylglycerol:sn-glycerol-3-phosphate 3-phosphatidyltransferase (EC 2.7.8.5), encoded by 47715_._153_._peg_._572.
- Glycerol-3-phosphate + CDP-1,2-dihexadecanoylglycerol <-> CMP + Phosphatidylglycerophosphate dihexadecanoyl in the cytosol. Phosphatidylglycerol synthase (n-C16:0) (EC 2.7.8.5), encoded by 47715_._153_._peg_._572.
- Glycerol-3-phosphate + CDP-1,2-dioctadec-11-enoylglycerol <-> CMP + Phosphatidylglycerophosphate dioctadec-11-enoyl in the cytosol. Phosphatidylglycerol synthase (n-C18:1) (EC 2.7.8.5), encoded by 47715_._153_._peg_._572.
- Glycerol-3-phosphate + CDP-1,2-diisohexadecanoylglycerol <-> CMP + Diisohexadecanoylphosphatidylglycerophosphate in the cytosol. isohexadecanoyl-CDPdiacylglycerol:sn-glycerol-3-phosphate 3-phosphatidyltransferase (EC 2.7.8.5), encoded by 47715_._153_._peg_._572.
- Glycerol-3-phosphate + Menaquinone 8 -> Glycerone-phosphate + Menaquinol 8 in the cytosol. glycerol-3-phosphate dehydrogenase (menaquinone-8) (EC 1.1.99.5), encoded by 47715_._153_._peg_._2797.
- Glycerol-3-phosphate + CDP-1,2-dioctadecanoylglycerol <-> CMP + Phosphatidylglycerophosphate dioctadecanoyl in the cytosol. Phosphatidylglycerol synthase (n-C18:0) (EC 2.7.8.5), encoded by 47715_._153_._peg_._572.
- Glycerol-3-phosphate + CDP-1,2-ditetradec-7-enoylglycerol <-> CMP + Phosphatidylglycerophosphate ditetradec-7-enoyl in the cytosol. Phosphatidylglycerol synthase (n-C14:1) (EC 2.7.8.5), encoded by 47715_._153_._peg_._572.
- Glycerol-3-phosphate + CDP-1,2-ditetradecanoylglycerol <-> CMP + Phosphatidylglycerophosphate ditetradecanoyl in the cytosol. Phosphatidylglycerol synthase (n-C14:0) (EC 2.7.8.5), encoded by 47715_._153_._peg_._572.
- Glycerol-3-phosphate + CDP-1,2-diisoheptadecanoylglycerol <-> CMP + Diisoheptadecanoylphosphatidylglycerophosphate in the cytosol. isoheptadecanoyl-CDPdiacylglycerol:sn-glycerol-3-phosphate 3-phosphatidyltransferase (EC 2.7.8.5), encoded by 47715_._153_._peg_._572.
- H2O + Diisoheptadecanoylphosphatidylglycerophosphate -> Phosphate + H+ + Diisoheptadecanoylphosphatidylglycerol in the cytosol. isoheptadecanoyl-Phosphatidylglycerophosphate phosphohydrolase (EC 3.1.3.27), no gene assigned.
- 2 Diisoheptadecanoylphosphatidylglycerol -> Glycerol + Isoheptadecanoylcardiolipin (B. subtilis) in the cytosol. isoheptadecanoyl-cardiolipin synthase, no gene assigned.
- Glycerol-3-phosphate + CDP-1,2-diisotetradecanoylglycerol <-> CMP + Diisotetradecanoylphosphatidylglycerophosphate in the cytosol. isotetradecanoyl-CDPdiacylglycerol:sn-glycerol-3-phosphate 3-phosphatidyltransferase (EC 2.7.8.5), encoded by 47715_._153_._peg_._572.
- Glycerol-3-phosphate + CDP-1,2-didodecanoylglycerol <-> CMP + Phosphatidylglycerophosphate didodecanoyl in the cytosol. Phosphatidylglycerol synthase (n-C12:0) (EC 2.7.8.5), encoded by 47715_._153_._peg_._572.
- Glycerol-3-phosphate + CDP-1,2-dihexadec-9-enoylglycerol <-> CMP + Phosphatidylglycerophosphate dihexadec-9-enoyl in the cytosol. Phosphatidylglycerol synthase (n-C16:1) (EC 2.7.8.5), encoded by 47715_._153_._peg_._572.
- 2 H+ + Glycerol-3-phosphate + ocdca -> H2O + 2-octadecanoyl-sn-glycerol 3-phosphate in the cytosol. Lysophospholipase L2 (2-acylglycerophosphotidate, n-C18:0) (EC 3.1.1.5), no gene assigned.
- H+ + ocdca + 2-octadecanoyl-sn-glycerol 3-phosphate -> H2O + 1,2-dioctadecanoyl-sn-glycerol 3-phosphate in the cytosol. Phospholipase A1 (phosphatidate, n-C18:0) (periplasm) (EC 3.1.1.32), no gene assigned.
- CTP + 1,2-dioctadecanoyl-sn-glycerol 3-phosphate <-> PPi + H+ + CDP-1,2-dioctadecanoylglycerol in the cytosol. CDP-diacylglycerol synthetase (n-C18:0) (EC 2.7.7.41), encoded by 47715_._153_._peg_._930.
- ATP + 1,2-Diacyl-sn-glycerol dioctadecanoyl <-> ADP + 1,2-dioctadecanoyl-sn-glycerol 3-phosphate in the cytosol. diacylglycerol kinase (n-C18:0) (EC 2.7.1.107), encoded by 47715_._153_._peg_._2445.
- Glycerol-3-phosphate + fa11coa -> CoA + 1-isoheptadecanoyl-sn-glycerol 3-phosphate in the cytosol. isoheptadecanoyl-glycerol-3-phosphate O-acyltransferase (EC 2.3.1.15), no gene assigned.
- fa11coa + 1-isoheptadecanoyl-sn-glycerol 3-phosphate -> CoA + H+ + 1,2-diisoheptadecanoyl-sn-glycerol 3-phosphate in the cytosol. isoheptadecanoyl-1-acylglycerol-3-phosphate O-acyltransferase (EC 2.3.1.51), no gene assigned.
- ATP + 1,2-Diisoheptadecanoyl-sn-glycerol <-> ADP + 1,2-diisoheptadecanoyl-sn-glycerol 3-phosphate in the cytosol. isoheptadecanoyl-Diacylglycerol kinase (EC 2.7.1.107), encoded by 47715_._153_._peg_._2445.
- CTP + 1,2-diisoheptadecanoyl-sn-glycerol 3-phosphate <-> PPi + H+ + CDP-1,2-diisoheptadecanoylglycerol in the cytosol. isoheptadecanoyl-phosphatidate cytidylyltransferase (EC 2.7.7.41), encoded by 47715_._153_._peg_._930.
- L-Serine + CDP-1,2-diisoheptadecanoylglycerol -> CMP + 2 H+ + Diisoheptadecanoylphosphatidylserine in the cytosol. isoheptadecanoyl-CDPdiacylglycerol-serine O-phosphatidyltransferase (EC 2.7.8.8), no gene assigned.
- 2 H+ + Diisoheptadecanoylphosphatidylserine -> CO2 + Diisoheptadecanoylphosphatidylethanolamine in the cytosol. isoheptadecanoyl-phosphatidylserine decarboxylase (EC 4.1.1.65), no gene assigned.
- Glycerol-3-phosphate + fa12coa -> CoA + 1-anteisoheptadecanoyl-sn-glycerol 3-phosphate in the cytosol. anteisoheptadecanoyl-glycerol-3-phosphate O-acyltransferase (EC 2.3.1.15), no gene assigned.
- L-Serine + CDP-1,2-dianteisoheptadecanoylglycerol -> CMP + 2 H+ + Dianteisoheptadecanoylphosphatidylserine in the cytosol. anteisoheptadecanoyl-CDPdiacylglycerol-serine O-phosphatidyltransferase (EC 2.7.8.8), no gene assigned.
- 2 H+ + Dianteisoheptadecanoylphosphatidylserine -> CO2 + Dianteisoheptadecanoylphosphatidylethanolamine in the cytosol. anteisoheptadecanoyl-phosphatidylserine decarboxylase (EC 4.1.1.65), no gene assigned.
- CoA + 2 H+ + 12-methyl-tetra-decanoyl-ACP <-> fa4coa + ACP in the cytosol. 12-methyl-tetra-decanoyl-ACP:[acyl-carrier-protein] transferase (EC 2.3.1.0), encoded by 47715_._153_._peg_._604.
- CoA + 2 H+ + 12-methyl-tridecanoyl-ACP <-> fa1coa + ACP in the cytosol. 12-methyl-tridecanoyl-ACP:[acyl-carrier-protein] transferase (EC 2.3.1.0), encoded by 47715_._153_._peg_._604.
- CoA + 2 H+ + 15-methyl-hexa-decanoyl-ACP <-> fa11coa + ACP in the cytosol. 15-methyl-hexa-decanoyl-ACP:[acyl-carrier-protein] transferase (EC 2.3.1.0), encoded by 47715_._153_._peg_._604.
- Isovaleryl-CoA + ACP <-> CoA + H+ + isovaleryl-ACP in the cytosol. 3-methylbutanoyl-CoA:[acyl-carrier-protein] transferase (EC 2.3.1.0), encoded by 47715_._153_._peg_._604.
- Malonyl-acyl-carrierprotein- + isovaleryl-ACP -> CO2 + ACP + 5-methyl-3-oxo-hexanoyl-ACP in the cytosol. 3-methylbutanoyl-ACP:malonyl-[acyl-carrier-protein] C-acyltransferase (decarboxylating) (EC 2.3.1.0), encoded by 47715_._153_._peg_._602 and 47715_._153_._peg_._607.
- NADPH + H+ + 5-methyl-3-oxo-hexanoyl-ACP -> NADP + 5-methyl-3-hydroxy-hexanoyl-ACP in the cytosol. 5-methyl-3-oxo-hexanoyl-ACP:NADP+ oxidoreductase (EC 1.1.1.0), no gene assigned.
- 5-methyl-3-hydroxy-hexanoyl-ACP -> H2O + 5-methyl-trans-hex-2-enoyl-ACP in the cytosol. 5-methyl-3-hydroxy-hexanoyl-ACP hydro-lyase (EC 4.2.1.0), no gene assigned.
- NADH + H+ + 5-methyl-trans-hex-2-enoyl-ACP -> NAD + 5-methyl-hexanoyl-ACP in the cytosol. 5-methyl-trans-hex-2-enoyl-ACP:NAD+ oxidoreductase (A-specific) (EC 1.3.1.0), no gene assigned.
- Malonyl-acyl-carrierprotein- + 5-methyl-hexanoyl-ACP -> CO2 + ACP + 7-methyl-3-oxo-octanoyl-ACP in the cytosol. 5-methyl-hexanoyl-ACP:malonyl-[acyl-carrier-protein] C-acyltransferase (decarboxylating) (EC 2.3.1.0), encoded by 47715_._153_._peg_._602 and 47715_._153_._peg_._607.
- NADPH + H+ + 7-methyl-3-oxo-octanoyl-ACP -> NADP + 7-methyl-3-hydroxy-octanoyl-ACP in the cytosol. 7-methyl-3-oxo-octanoyl-ACP:NADP+ oxidoreductase (EC 1.1.1.0), no gene assigned.
- 7-methyl-3-hydroxy-octanoyl-ACP -> H2O + 7-methyl-trans-oct-2-enoyl-ACP in the cytosol. 7-methyl-3-hydroxy-octanoyl-ACP hydro-lyase (EC 4.2.1.0), no gene assigned.
- NADH + H+ + 7-methyl-trans-oct-2-enoyl-ACP -> NAD + 7-methyl-octanoyl-ACP in the cytosol. 7-methyl-trans-oct-2-enoyl-ACP:NAD+ oxidoreductase (A-specific) (EC 1.3.1.0), no gene assigned.
- Malonyl-acyl-carrierprotein- + 7-methyl-octanoyl-ACP -> CO2 + ACP + 9-methyl-3-oxo-decanoyl-ACP in the cytosol. 7-methyl-octanoyl-ACP:malonyl-[acyl-carrier-protein] C-acyltransferase (decarboxylating) (EC 2.3.1.0), encoded by 47715_._153_._peg_._602 and 47715_._153_._peg_._607.
- NADPH + H+ + 9-methyl-3-oxo-decanoyl-ACP -> NADP + 9-methyl-3-hydroxy-decanoyl-ACP in the cytosol. 9-methyl-3-oxo-decanoyl-ACP:NADP+ oxidoreductase (EC 1.1.1.0), no gene assigned.
- 9-methyl-3-hydroxy-decanoyl-ACP -> H2O + 9-methyl-trans-dec-2-enoyl-ACP in the cytosol. 9-methyl-3-hydroxy-decanoyl-ACP hydro-lyase (EC 4.2.1.0), no gene assigned.
- NADH + H+ + 9-methyl-trans-dec-2-enoyl-ACP -> NAD + 9-methyl-decanoyl-ACP in the cytosol. 9-methyl-trans-dec-2-enoyl-ACP:NAD+ oxidoreductase (A-specific) (EC 1.3.1.0), no gene assigned.
- Malonyl-acyl-carrierprotein- + 9-methyl-decanoyl-ACP -> CO2 + ACP + 11-methyl-3-oxo-dodecanoyl-ACP in the cytosol. 9-methyl-decanoyl-ACP:malonyl-[acyl-carrier-protein] C-acyltransferase (decarboxylating) (EC 2.3.1.0), encoded by 47715_._153_._peg_._602 and 47715_._153_._peg_._607.
- NADPH + H+ + 11-methyl-3-oxo-dodecanoyl-ACP -> NADP + 11-methyl-3-hydroxy-dodecanoyl-ACP in the cytosol. 11-methyl-3-oxo-dodecanoyl-ACP:NADP+ oxidoreductase (EC 1.1.1.0), no gene assigned.
- 11-methyl-3-hydroxy-dodecanoyl-ACP -> H2O + 11-methyl-trans-dodec-2-enoyl-ACP in the cytosol. 11-methyl-3-hydroxy-dodecanoyl-ACP hydro-lyase (EC 4.2.1.0), no gene assigned.
- NADH + H+ + 11-methyl-trans-dodec-2-enoyl-ACP -> NAD + 11-methyl-dodecanoyl-ACP in the cytosol. 11-methyl-trans-dodec-2-enoyl-ACP:NAD+ oxidoreductase (A-specific) (EC 1.3.1.0), no gene assigned.
- Malonyl-acyl-carrierprotein- + 11-methyl-dodecanoyl-ACP -> CO2 + ACP + 13-methyl-3-oxo-tetra-decanoyl-ACP in the cytosol. 11-methyl-dodecanoyl-ACP:malonyl-[acyl-carrier-protein] C-acyltransferase (decarboxylating) (EC 2.3.1.0), encoded by 47715_._153_._peg_._602 and 47715_._153_._peg_._607.
- NADPH + H+ + 13-methyl-3-oxo-tetra-decanoyl-ACP -> NADP + 13-methyl-3-hydroxy-tetra-decanoyl-ACP in the cytosol. 13-methyl-3-oxo-tetra-decanoyl-ACP:NADP+ oxidoreductase (EC 1.1.1.0), no gene assigned.
- 13-methyl-3-hydroxy-tetra-decanoyl-ACP -> H2O + 13-methyl-trans-tetra-dec-2-enoyl-ACP in the cytosol. 13-methyl-3-hydroxy-tetra-decanoyl-ACP hydro-lyase (EC 4.2.1.0), no gene assigned.
- NADH + H+ + 13-methyl-trans-tetra-dec-2-enoyl-ACP -> NAD + 13-methyl-tetra-decanoyl-ACP in the cytosol. 13-methyl-trans-tetra-dec-2-enoyl-ACP:NAD+ oxidoreductase (A-specific) (EC 1.3.1.0), no gene assigned.
- Malonyl-acyl-carrierprotein- + 13-methyl-tetra-decanoyl-ACP -> CO2 + ACP + 15-methyl-3-oxo-hexa-decanoyl-ACP in the cytosol. 13-methyl-tetra-decanoyl-ACP:malonyl-[acyl-carrier-protein] C-acyltransferase (decarboxylating) (EC 2.3.1.0), encoded by 47715_._153_._peg_._602 and 47715_._153_._peg_._607.
- NADPH + H+ + 15-methyl-3-oxo-hexa-decanoyl-ACP -> NADP + 15-methyl-3-hydroxy-hexa-decanoyl-ACP in the cytosol. 15-methyl-3-oxo-hexa-decanoyl-ACP:NADP+ oxidoreductase (EC 1.1.1.0), no gene assigned.
- 15-methyl-3-hydroxy-hexa-decanoyl-ACP -> H2O + 15-methyl-trans-hexa-dec-2-enoyl-ACP in the cytosol. 15-methyl-3-hydroxy-hexa-decanoyl-ACP hydro-lyase (EC 4.2.1.0), no gene assigned.
- NADPH + H+ + 15-methyl-trans-hexa-dec-2-enoyl-ACP -> NADP + 15-methyl-hexa-decanoyl-ACP in the cytosol. 15-methyl-trans-hexa-dec-2-enoyl-ACP:NADP+ oxidoreductase (A-specific) (EC 1.3.1.0), no gene assigned.
- NADPH + H+ + 4-methyl-3-oxo-hexanoyl-ACP -> NADP + 4-methyl-3-hydroxy-hexanoyl-ACP in the cytosol. 4-methyl-3-oxo-hexanoyl-ACP:NADP+ oxidoreductase (EC 1.1.1.0), no gene assigned.
- 4-methyl-3-hydroxy-hexanoyl-ACP -> H2O + 4-methyl-trans-hex-2-enoyl-ACP in the cytosol. 4-methyl-3-hydroxy-hexanoyl-ACP hydro-lyase (EC 4.2.1.0), no gene assigned.
- NADH + H+ + 4-methyl-trans-hex-2-enoyl-ACP -> NAD + 4-methyl-hexanoyl-ACP in the cytosol. 4-methyl-trans-hex-2-enoyl-ACP:NAD+ oxidoreductase (A-specific) (EC 1.3.1.0), no gene assigned.
- Malonyl-acyl-carrierprotein- + 4-methyl-hexanoyl-ACP -> CO2 + ACP + 6-methyl-3-oxo-octanoyl-ACP in the cytosol. 4-methyl-hexanoyl-ACP:malonyl-[acyl-carrier-protein] C-acyltransferase (decarboxylating) (EC 2.3.1.0), encoded by 47715_._153_._peg_._602 and 47715_._153_._peg_._607.
- NADPH + H+ + 6-methyl-3-oxo-octanoyl-ACP -> NADP + 6-methyl-3-hydroxy-octanoyl-ACP in the cytosol. 6-methyl-3-oxo-octanoyl-ACP:NADP+ oxidoreductase (EC 1.1.1.0), no gene assigned.
- 6-methyl-3-hydroxy-octanoyl-ACP -> H2O + 6-methyl-trans-oct-2-enoyl-ACP in the cytosol. 6-methyl-3-hydroxy-octanoyl-ACP hydro-lyase (EC 4.2.1.0), no gene assigned.
- NADPH + H+ + 6-methyl-trans-oct-2-enoyl-ACP -> NADP + 6-methyl-octanoyl-ACP in the cytosol. 6-methyl-trans-oct-2-enoyl-ACP:NADP+ oxidoreductase (A-specific) (EC 1.3.1.0), no gene assigned.
- Malonyl-acyl-carrierprotein- + 6-methyl-octanoyl-ACP -> CO2 + ACP + 8-methyl-3-oxo-decanoyl-ACP in the cytosol. 6-methyl-octanoyl-ACP:malonyl-[acyl-carrier-protein] C-acyltransferase (decarboxylating) (EC 2.3.1.0), encoded by 47715_._153_._peg_._602 and 47715_._153_._peg_._607.
- NADPH + H+ + 8-methyl-3-oxo-decanoyl-ACP -> NADP + 8-methyl-3-hydroxy-decanoyl-ACP in the cytosol. 8-methyl-3-oxo-decanoyl-ACP:NADP+ oxidoreductase (EC 1.1.1.0), no gene assigned.
- 8-methyl-3-hydroxy-decanoyl-ACP -> H2O + 8-methyl-trans-dec-2-enoyl-ACP in the cytosol. 8-methyl-3-hydroxy-decanoyl-ACP hydro-lyase (EC 4.2.1.0), no gene assigned.
- NADH + H+ + 8-methyl-trans-dec-2-enoyl-ACP -> NAD + 8-methyl-decanoyl-ACP in the cytosol. 8-methyl-trans-dec-2-enoyl-ACP:NAD+ oxidoreductase (A-specific) (EC 1.3.1.0), no gene assigned.
- Malonyl-acyl-carrierprotein- + 8-methyl-decanoyl-ACP -> CO2 + ACP + 10-methyl-3-oxo-dodecanoyl-ACP in the cytosol. 8-methyl-decanoyl-ACP:malonyl-[acyl-carrier-protein] C-acyltransferase (decarboxylating) (EC 2.3.1.0), encoded by 47715_._153_._peg_._602 and 47715_._153_._peg_._607.
- NADPH + H+ + 10-methyl-3-oxo-dodecanoyl-ACP -> NADP + 10-methyl-3-hydroxy-dodecanoyl-ACP in the cytosol. 10-methyl-3-oxo-dodecanoyl-ACP:NADP+ oxidoreductase (EC 1.1.1.0), no gene assigned.
- 10-methyl-3-hydroxy-dodecanoyl-ACP -> H2O + 10-methyl-trans-dodec-2-enoyl-ACP in the cytosol. 10-methyl-3-hydroxy-dodecanoyl-ACP hydro-lyase (EC 4.2.1.0), no gene assigned.
- NADH + H+ + 10-methyl-trans-dodec-2-enoyl-ACP -> NAD + 10-methyl-dodecanoyl-ACP in the cytosol. 10-methyl-trans-dodec-2-enoyl-ACP:NAD+ oxidoreductase (A-specific) (EC 1.3.1.0), no gene assigned.
- Malonyl-acyl-carrierprotein- + 10-methyl-dodecanoyl-ACP -> CO2 + ACP + 12-methyl-3-oxo-tetra-decanoyl-ACP in the cytosol. 10-methyl-dodecanoyl-ACP:malonyl-[acyl-carrier-protein] C-acyltransferase (decarboxylating) (EC 2.3.1.0), encoded by 47715_._153_._peg_._602 and 47715_._153_._peg_._607.
- NADPH + H+ + 12-methyl-3-oxo-tetra-decanoyl-ACP -> NADP + 12-methyl-3-hydroxy-tetra-decanoyl-ACP in the cytosol. 12-methyl-3-oxo-tetra-decanoyl-ACP:NADP+ oxidoreductase (EC 1.1.1.0), no gene assigned.
- 12-methyl-3-hydroxy-tetra-decanoyl-ACP -> H2O + 12-methyl-trans-tetra-dec-2-enoyl-ACP in the cytosol. 12-methyl-3-hydroxy-tetra-decanoyl-ACP hydro-lyase (EC 4.2.1.0), no gene assigned.
- NADH + H+ + 12-methyl-trans-tetra-dec-2-enoyl-ACP -> NAD + 12-methyl-tetra-decanoyl-ACP in the cytosol. 12-methyl-trans-tetra-dec-2-enoyl-ACP:NAD+ oxidoreductase (A-specific) (EC 1.3.1.0), no gene assigned.
- Malonyl-acyl-carrierprotein- + 12-methyl-tetra-decanoyl-ACP -> CO2 + ACP + 14-methyl-3-oxo-hexa-decanoyl-ACP in the cytosol. 12-methyl-tetra-decanoyl-ACP:malonyl-[acyl-carrier-protein] C-acyltransferase (decarboxylating) (EC 2.3.1.0), encoded by 47715_._153_._peg_._602 and 47715_._153_._peg_._607.
- NADPH + H+ + 14-methyl-3-oxo-hexa-decanoyl-ACP -> NADP + 14-methyl-3-hydroxy-hexa-decanoyl-ACP in the cytosol. 14-methyl-3-oxo-hexa-decanoyl-ACP:NADP+ oxidoreductase (EC 1.1.1.0), no gene assigned.
- 14-methyl-3-hydroxy-hexa-decanoyl-ACP -> H2O + 14-methyl-trans-hexa-dec-2-enoyl-ACP in the cytosol. 14-methyl-3-hydroxy-hexa-decanoyl-ACP hydro-lyase (EC 4.2.1.0), no gene assigned.
- NADH + H+ + 14-methyl-trans-hexa-dec-2-enoyl-ACP -> NAD + 14-methyl-hexa-decanoyl-ACP in the cytosol. 14-methyl-trans-hexa-dec-2-enoyl-ACP:NAD+ oxidoreductase (A-specific) (EC 1.3.1.0), no gene assigned.
- -> DNA replication in the cytosol. DNA replication, encoded by (47715_._153_._peg_._1951 or 47715_._153_._peg_._1955 or 47715_._153_._peg_._1957) and (47715_._153_._peg_._2173 or 47715_._153_._peg_._2483) and (47715_._153_._peg_._67 or 47715_._153_._peg_._68) and (47715_._153_._peg_._715 or 47715_._153_._peg_._979) and 47715_._153_._peg_._1003 and 47715_._153_._peg_._1491 and 47715_._153_._peg_._1492 and 47715_._153_._peg_._1499 and 47715_._153_._peg_._1944 and 47715_._153_._peg_._1945 and 47715_._153_._peg_._1949 and 47715_._153_._peg_._1950 and 47715_._153_._peg_._2115 and 47715_._153_._peg_._61 and 47715_._153_._peg_._673 and 47715_._153_._peg_._674 and 47715_._153_._peg_._684 and 47715_._153_._peg_._705 and 47715_._153_._peg_._958.
- ATP + Guanidinoethyl methyl phosphate <-> ADP + H+ + N'-Phosphoguanidinoethyl methyl phosphate in the cytosol. ATP:guanidinoethyyl-methyl-phosphate phosphotransferase (EC 2.7.3.7), encoded by 47715_._153_._peg_._1977.
- ATP + H+ + ribose-5-phosphate <-> ADP + Ribose 1,5-bisphosphate in the cytosol. ATP:D-ribose-5-phosphate 1-phosphotransferase (EC 2.7.1.18), encoded by 47715_._153_._peg_._1769.
- 24 UDP-glucose + Isopentadecanoyllipoteichoic acid (n=24), linked, unsubstituted <-> 24 UDP + Isopentadecanoyllipoteichoic acid (n=24), linked, glucose substituted in the cytosol. isopentadecanoyl-lipoteichoic acid synthesis (n=24), linked, glucose substituted (EC 2.4.1.52), encoded by 47715_._153_._peg_._246 or 47715_._153_._peg_._247 or 47715_._153_._peg_._87 or 47715_._153_._peg_._88.
- CMP-N-acetylneuraminate + GT1a <-> CMP + H+ + GQ1 in the cytosol. rxn03463 (EC 2.4.99.8), encoded by 47715_._153_._peg_._724.
- Neu5Ac + GT1b <-> H2O + GQ1 in the cytosol. Acylneuraminyl hydrolase (EC 3.2.1.18), encoded by 47715_._153_._peg_._2699.
- H2O + LACT <-> D-Glucose + Galactose in the cytosol. Lactose galactohydrolase (EC 3.2.1.108, 3.2.1.23), encoded by 47715_._153_._peg_._254 or 47715_._153_._peg_._254.
- H2O + Maltopentaose <-> D-Glucose + Maltotetraose in the cytosol. Maltodextrin glucosidase (maltopentaose), encoded by 47715_._153_._peg_._309.
- 2 H+ + 2 Glucose-1-phosphate <-> D-Glucose + D-glucose-1,6-biphosphate in the cytosol. D-Glucose-1-phosphate:D-glucose-1-phosphate 6-phosphotransferase (EC 2.7.1.41), encoded by 47715_._153_._peg_._1348 or 47715_._153_._peg_._324.
- H2O + Maltohexaose <-> D-Glucose + Maltopentaose in the cytosol. Maltodextrin glucosidase (maltohexaose), encoded by 47715_._153_._peg_._309.
- H2O + Maltotetraose <-> D-Glucose + Amylotriose in the cytosol. Maltodextrin glucosidase (maltotetraose), encoded by 47715_._153_._peg_._309.
- D-Glucose <-> D-Fructose in the cytosol. D-glucose aldose-ketose-isomerase (EC 5.3.1.5), encoded by 47715_._153_._peg_._2719.
- H2O + Maltoheptaose <-> D-Glucose + Maltohexaose in the cytosol. Maltodextrin glucosidase (maltoheptaose), encoded by 47715_._153_._peg_._309.
- H2O + alpha-Methyl-D-glucoside <-> D-Glucose + Methanol in the cytosol. beta-glucosidase (methyl-alpha-D-glucoside) (EC 3.2.1.21), encoded by 47715_._153_._peg_._2699.
- H2O + beta-Methylglucoside <-> D-Glucose + Methanol in the cytosol. beta-glucosidase (EC 3.2.1.21), encoded by 47715_._153_._peg_._2699.
- H2O + GA1 <-> Galactose + GA2 in the cytosol. Gal-beta1->3GalNAc-beta1->4Gal-beta1->4Glc-beta1->1'Cer galactohydrolase (EC 3.2.1.23), encoded by 47715_._153_._peg_._254.
- H2O + GM2 <-> Neu5Ac + GA2 in the cytosol. rxn06752 (EC 3.2.1.18), encoded by 47715_._153_._peg_._2699.
- Neu5Ac + LacCer <-> H2O + GM3 in the cytosol. rxn06394 (EC 3.2.1.18), encoded by 47715_._153_._peg_._2699.
- H2O + GT1b <-> Neu5Ac + GD1b in the cytosol. rxn03467 (EC 3.2.1.18), encoded by 47715_._153_._peg_._2699.
- Neu5Ac + GM1 <-> H2O + GD1a in the cytosol. rxn06760 (EC 3.2.1.18), encoded by 47715_._153_._peg_._2699.
- CMP-N-acetylneuraminate + GD1a <-> CMP + H+ + GT1b in the cytosol. rxn03185 (EC 2.4.99.8), encoded by 47715_._153_._peg_._724.
- CMP-N-acetylneuraminate + GM1 <-> CMP + H+ + GD1b in the cytosol. rxn06759 (EC 2.4.99.8), encoded by 47715_._153_._peg_._724.